One subsystem of 1311573.5 (emmamglass/PATHGENN), a genome-scale metabolic model of Helicobacter pylori UM032: 3 reactions.
The model file names no subsystems; reactions are grouped by the subsystem or pathway that their identifiers have in BiGG, VMH, KEGG or MetaCyc, so a group may be only a fragment of its pathway.

reaction | equation | compartment | EC | gene rule | PMID
L-Lysine 2,3-aminomutase | L-Lysine → L-beta-Lysine | cytosol | 5.4.3.2 | - | -
(3S)-3,6-Diaminohexanoate 5,6-aminomutase | L-beta-Lysine → (3S,5S)-3,5-Diaminocaproate | cytosol | 5.4.3.3 | - | -
L-erythro-3,5-diaminohexanoate:NAD+ oxidoreductase (deaminating) | H2O + NAD + (3S,5S)-3,5-Diaminocaproate → (S)-5-Amino-3-oxohexanoate + NADH + NH3 + H+ | cytosol | 1.4.1.11 | - | -

Subsystem: Lysine degradation